Kedarcidin 2-hydroxynaphthoate moiety biosynthesis, malonyl-CoA => 3,6,8-trihydroxy-2-naphthoate => 3-hydroxy-7,8-dimethoxy-6-isopropoxy-2-naphthoyl-CoA in an organism or community that the file does not name
Subsystem of kegg_model (ArnaudBelcour/kegg2bipartitegraph), a genome-scale metabolic model of an organism or community that the file does not name. It holds 4 reactions and 4 genes.

1. R11387
   3,6,8-Trihydroxy-2-naphthoate + Reduced acceptor + Oxygen => 3,6,7,8-Tetrahydroxy-2-naphthoate + Acceptor + H2O  (cytosol)
   Genes: K21222

2. R11388
   3,6,7,8-Tetrahydroxy-2-naphthoate => 3-Hydroxy-6,7,8-trimethoxy-2-naphthoate  (cytosol)
   Genes: K21223

3. R11389
   3-Hydroxy-6,7,8-trimethoxy-2-naphthoate => 3-Hydroxy-7,8-dimethoxy-6-isopropoxy-2-naphthoate  (cytosol)
   Genes: K21224

4. R11390
   3-Hydroxy-7,8-dimethoxy-6-isopropoxy-2-naphthoate + CoA => 3-Hydroxy-7,8-dimethoxy-6-isopropoxy-2-naphthoyl-CoA  (cytosol)
   Genes: K21225